Tryptophan metabolism in Lactiplantibacillus plantarum
Subsystem of Lactobacillus plantarum strain K36 (Tjmoutinho/Lactobacillus), a genome-scale metabolic model of Lactiplantibacillus plantarum. It holds 3 reactions and 2 genes.
The model file names no subsystems; reactions are grouped by the subsystem or pathway that their identifiers have in BiGG, VMH, KEGG or MetaCyc, so a group may be only a fragment of its pathway.

- H2O + NADP + 5-(2'-Formylethyl)-4,6-dihydroxypicolinate <-> NADPH + 2 H+ + 5-(2'-Carboxyethyl)-4,6-dihydroxypicolinate in the cytosol. rxn03366 (EC 1.2.1.-), encoded by 1590_._350_._peg_._2292.
- H2O + NAD + 5-(2'-Formylethyl)-4,6-dihydroxypicolinate <-> NADH + 2 H+ + 5-(2'-Carboxyethyl)-4,6-dihydroxypicolinate in the cytosol. rxn03365 (EC 1.2.1.-), encoded by 1590_._350_._peg_._2292.
- H2O + Indole-3-acetamide -> NH3 + Indoleacetate in the cytosol. Indole-3-acetamide amidohydrolase (EC 3.5.1.4), encoded by 1590_._350_._peg_._439.